One subsystem of EMBL GEMs Peptoniphilus obesi ph1, a genome-scale metabolic model of Peptoniphilus obesi ph1: 3 reactions and 3 genes.
The model file names no subsystems; reactions are grouped by the subsystem or pathway that their identifiers have in BiGG, VMH, KEGG or MetaCyc, so a group may be only a fragment of its pathway.

1. Nicotinate-mononucleotide adenylyltransferase, EC 6.3.5.1
   ATP + Deamino-NAD+ + L-Glutamine + H2O → AMP + L-Glutamate + H+ + Nicotinamide adenine dinucleotide + Diphosphate  (cytosol)
   Genes: WP_019131724.1

2. Nicotinamide ribonucleotide phosphohydrolase, EC 3.1.3.5
   H2O + NMN → Phosphate + N Ribosylnicotinamide C11H15N2O5  (cytosol)
   Genes: WP_019132309.1

3. Purine nucleoside phosphorylase, EC 2.4.2.1
   Phosphate + N Ribosylnicotinamide C11H15N2O5 ⇌ H+ + Nicotinamide + Alpha-D-Ribose 1-phosphate  (cytosol)
   Genes: WP_019132625.1

Genes: WP_019131724.1, WP_019132309.1, WP_019132625.1

Subsystem: NAD Metabolism